One subsystem of Lactobacillus plantarum strain D13 (Tjmoutinho/Lactobacillus), a genome-scale metabolic model of Lactiplantibacillus plantarum: 43 reactions and 40 genes.
The model file names no subsystems; reactions are grouped by the subsystem or pathway that their identifiers have in BiGG, VMH, KEGG or MetaCyc, so a group may be only a fragment of its pathway.

1. ATP:CMP phosphotransferase, EC 2.7.4.14, 2.7.4.25
   ATP + CMP + H+ <-> ADP + CDP  (cytosol)
   Genes: 1590_._594_._peg_._1505

2. 2'-Deoxycytidine diphosphate:oxidized-thioredoxin 2'-oxidoreductase, EC 1.17.4.1
   CDP + trdrd -> H2O + dCDP + trdox  (cytosol)
   Genes: 1590_._594_._peg_._2336 and 1590_._594_._peg_._805 and 1590_._594_._peg_._806

3. ATP:dCDP phosphotransferase, EC 2.7.4.6
   ATP + dCDP <-> ADP + dCTP  (cytosol)
   Genes: 1590_._594_._peg_._703

4. ATP:dCMP phosphotransferase, EC 2.7.4.14, 2.7.4.25
   ATP + H+ + dCMP <-> ADP + dCDP  (cytosol)
   Genes: 1590_._594_._peg_._1505

5. NADPH:oxidized-thioredoxin oxidoreductase, EC 1.6.4.5, 1.8.1.9
   NADPH + H+ + trdox <-> NADP + trdrd  (cytosol)
   Genes: 1590_._594_._peg_._1709 or 1590_._594_._peg_._865

6. 2'-Deoxyuridine 5'-triphosphate:oxydized-thioredoxin 2'-oxidoreductase, EC 1.17.4.2
   CTP + trdrd -> H2O + dCTP + trdox  (cytosol)
   Genes: 1590_._594_._peg_._423

7. 2'-Deoxyuridine 5'-triphosphate:oxydized-thioredoxin 2'-oxidoreductase, EC 1.17.4.2
   UTP + trdrd -> H2O + dUTP + trdox  (cytosol)
   Genes: 1590_._594_._peg_._423

8. ATP:dUDP phosphotransferase, EC 2.7.4.6
   ATP + dUDP <-> ADP + dUTP  (cytosol)
   Genes: 1590_._594_._peg_._703

9. dUTP nucleotidohydrolase, EC 3.6.1.19, 3.6.1.23
   H2O + dUTP -> PPi + 2 H+ + dUMP  (cytosol)
   Genes: 1590_._594_._peg_._2673 or 1590_._594_._peg_._2119

10. ATP:deoxyuridine 5'-phosphotransferase, EC 2.7.1.21
   ATP + Deoxyuridine <-> ADP + H+ + dUMP  (cytosol)
   Genes: 1590_._594_._peg_._1212

11. ATP:dUMP phosphotransferase, EC 2.7.4.4, 2.7.4.9
   ATP + H+ + dUMP <-> ADP + dUDP  (cytosol)
   Genes: 1590_._594_._peg_._160

12. 5,10-Methylenetetrahydrofolate:dUMP C-methyltransferase, EC 2.1.1.45
   5-10-Methylenetetrahydrofolate + dUMP -> dTMP + Dihydrofolate  (cytosol)
   Genes: 1590_._594_._peg_._1516

13. ATP:thymidine 5'-phosphotransferase, EC 2.7.1.21
   ATP + Thymidine <-> ADP + H+ + dTMP  (cytosol)
   Genes: 1590_._594_._peg_._1212

14. ATP:dTMP phosphotransferase, EC 2.7.4.12, 2.7.4.13, 2.7.4.9
   ATP + H+ + dTMP <-> ADP + dTDP  (cytosol)
   Genes: 1590_._594_._peg_._815

15. ATP:dTDP phosphotransferase, EC 2.7.4.6
   ATP + dTDP <-> ADP + TTP  (cytosol)
   Genes: 1590_._594_._peg_._703

16. 2'-Deoxyuridine 5'-diphosphate:oxidized-thioredoxin 2'-oxidoreductase, EC 1.17.4.1
   UDP + trdrd -> H2O + dUDP + trdox  (cytosol)
   Genes: 1590_._594_._peg_._2336 and 1590_._594_._peg_._805 and 1590_._594_._peg_._806

17. ATP:CDP phosphotransferase, EC 2.7.4.6
   ATP + CDP <-> ADP + CTP  (cytosol)
   Genes: 1590_._594_._peg_._703

18. UTP:ammonia ligase(ADP-forming), EC 6.3.4.2
   ATP + NH3 + UTP <-> ADP + Phosphate + CTP + 2 H+  (cytosol)
   Genes: 1590_._594_._peg_._3084 or 1590_._594_._peg_._878

19. dCMP aminohydrolase, EC 3.5.4.12
   H2O + H+ + dCMP -> NH3 + dUMP  (cytosol)
   Genes: 1590_._594_._peg_._1373

20. Orotidine-5'-phosphate:diphosphate phospho-alpha-D-ribosyl-transferase, EC 2.4.2.10
   PRPP + Orotate -> PPi + H+ + Orotidylic acid  (cytosol)
   Genes: 1590_._594_._peg_._2354 or 1590_._594_._peg_._2374

21. orotidine-5'-phosphate carboxy-lyase (UMP-forming), EC 4.1.1.23
   H+ + Orotidylic acid -> CO2 + UMP  (cytosol)
   Genes: 1590_._594_._peg_._2355

22. GTP:uridine 5'-phosphotransferase, EC 2.7.1.48
   GTP + Uridine <-> GDP + H+ + UMP  (cytosol)
   Genes: 1590_._594_._peg_._113

23. ATP:UMP phosphotransferase, EC 2.7.4.14, 2.7.4.22, 2.7.4.4
   ATP + H+ + UMP <-> ADP + UDP  (cytosol)
   Genes: 1590_._594_._peg_._3201 or 1590_._594_._peg_._160

24. ATP:uridine 5'-phosphotransferase, EC 2.7.1.48
   ATP + Uridine <-> ADP + H+ + UMP  (cytosol)
   Genes: 1590_._594_._peg_._113

25. ITP:uridine 5'-phosphotransferase, EC 2.7.1.48
   ITP + Uridine <-> H+ + IDP + UMP  (cytosol)
   Genes: 1590_._594_._peg_._113

26. ITP:cytidine 5'-phosphotransferase, EC 2.7.1.48
   ITP + Cytidine <-> CMP + H+ + IDP  (cytosol)
   Genes: 1590_._594_._peg_._1505

27. (S)-Dihydroorotate amidohydrolase, EC 3.5.2.3
   H2O + S-Dihydroorotate <-> H+ + N-Carbamoyl-L-aspartate  (cytosol)
   Genes: 1590_._594_._peg_._2359

28. GTP:cytidine 5'-phosphotransferase, EC 2.7.1.-, 2.7.1.48
   GTP + Cytidine <-> GDP + CMP + H+  (cytosol)
   Genes: 1590_._594_._peg_._113

29. 2',3'-Cyclic CMP 3'-nucleotidohydrolase, EC 3.1.4.16
   H2O + 2',3'-Cyclic CMP -> H+ + 3'-CMP  (cytosol)
   Genes: 1590_._594_._peg_._1853

30. 5,6-Dihydrouracil:NAD+ oxidoreductase, EC 1.3.1.1
   NAD + Hydrouracil <-> NADH + H+ + Uracil  (cytosol)
   Genes: 1590_._594_._peg_._2544

31. uracil hydro-lyase (adding D-ribose 5-phosphate;pseudouridine-5'-phosphate-forming), EC 3.2.-.-, 4.2.1.70
   Uracil + ribose-5-phosphate -> H2O + Pseudouridine 5'-phosphate  (cytosol)
   Genes: 1590_._594_._peg_._1500 and 1590_._594_._peg_._1591 and 1590_._594_._peg_._2069

32. UMP:diphosphate phospho-alpha-D-ribosyltransferase, EC 2.4.2.9
   Uracil + PRPP -> PPi + H+ + UMP  (cytosol)
   Genes: (1590_._594_._peg_._1590 or 1590_._594_._peg_._2361) and 1590_._594_._peg_._1217

33. Uridine:phosphate alpha-D-ribosyltransferase, EC 2.4.2.2, 2.4.2.3
   Phosphate + Uridine <-> Uracil + Ribose 1-phosphate  (cytosol)
   Genes: 1590_._594_._peg_._599

34. 2',3'-Cyclic UMP 3'-nucleotidohydrolase, EC 3.1.4.16
   H2O + 2',3'-Cyclic UMP -> H+ + 3'-UMP  (cytosol)
   Genes: 1590_._594_._peg_._1853

35. hydrogen-carbonate:L-glutamine amido-ligase (ADP-forming, carbamate-phosphorylating), EC 6.3.5.5
   H2O + 2 ATP + L-Glutamine + H2CO3 -> 2 ADP + Phosphate + L-Glutamate + 2 H+ + Carbamoylphosphate  (cytosol)
   Genes: (1590_._594_._peg_._1588 or 1590_._594_._peg_._2357 or 1590_._594_._peg_._3058) and (1590_._594_._peg_._1589 or 1590_._594_._peg_._2358 or 1590_._594_._peg_._3057)

36. Carbamoyl-phosphate:L-aspartate carbamoyltransferase, EC 2.1.3.2
   L-Aspartate + Carbamoylphosphate -> Phosphate + H+ + N-Carbamoyl-L-aspartate  (cytosol)
   Genes: 1590_._594_._peg_._2360

37. ATP:cytidine 5'-phosphotransferase, EC 2.7.1.-, 2.7.1.213, 2.7.1.48
   ATP + Cytidine <-> ADP + CMP + H+  (cytosol)
   Genes: 1590_._594_._peg_._113

38. Deoxycytidine aminohydrolase, EC 3.5.4.14, 3.5.4.5
   H2O + H+ + Deoxycytidine -> NH3 + Deoxyuridine  (cytosol)
   Genes: 1590_._594_._peg_._148

39. Cytidine aminohydrolase, EC 3.5.4.5
   H2O + H+ + Cytidine -> NH3 + Uridine  (cytosol)
   Genes: 1590_._594_._peg_._148

40. 5,6-Dihydrothymine:NAD+ oxidoreductase, EC 1.3.1.1
   NAD + Dihydrothymine <-> NADH + H+ + Thymine  (cytosol)
   Genes: 1590_._594_._peg_._2544

41. ATP:UDP phosphotransferase, EC 2.7.4.6
   ATP + UDP <-> ADP + UTP  (cytosol)
   Genes: 1590_._594_._peg_._703

42. UTP:L-glutamine amido-ligase (ADP-forming), EC 6.3.4.2
   H2O + ATP + L-Glutamine + UTP -> ADP + Phosphate + L-Glutamate + CTP + 2 H+  (cytosol)
   Genes: 1590_._594_._peg_._3084 or 1590_._594_._peg_._878

43. UTP:cytidine 5'-phosphotransferase, EC 2.7.1.48
   UTP + Cytidine <-> UDP + CMP + H+  (cytosol)
   Genes: 1590_._594_._peg_._113

Genes: 1590_._594_._peg_._1505, 1590_._594_._peg_._703, 1590_._594_._peg_._423, 1590_._594_._peg_._2355, 1590_._594_._peg_._1373, 1590_._594_._peg_._2354, 1590_._594_._peg_._2374, 1590_._594_._peg_._2359, 1590_._594_._peg_._113, 1590_._594_._peg_._1853, 1590_._594_._peg_._1212, 1590_._594_._peg_._2544, 1590_._594_._peg_._1500, 1590_._594_._peg_._1591, 1590_._594_._peg_._2069, 1590_._594_._peg_._1590, 1590_._594_._peg_._2361, 1590_._594_._peg_._1217, 1590_._594_._peg_._3084, 1590_._594_._peg_._878, 1590_._594_._peg_._2360, 1590_._594_._peg_._1588, 1590_._594_._peg_._2357, 1590_._594_._peg_._3058, 1590_._594_._peg_._1589, 1590_._594_._peg_._2358, 1590_._594_._peg_._3057, 1590_._594_._peg_._599, 1590_._594_._peg_._160, 1590_._594_._peg_._148, 1590_._594_._peg_._2336, 1590_._594_._peg_._805, 1590_._594_._peg_._806, 1590_._594_._peg_._3201, 1590_._594_._peg_._2673, 1590_._594_._peg_._2119, 1590_._594_._peg_._815, 1590_._594_._peg_._1709, 1590_._594_._peg_._865, 1590_._594_._peg_._1516

Subsystem: Pyrimidine metabolism